blankName (saracardoso/Metabolic_Models): Drug metabolism (part 1 of 4)
Organism: Homo sapiens
572 reactions and 55 genes.

reaction | equation | compartment | EC | gene rule | PMID
MAR12336: uptake of 1-OH-midazolam-glucuronide into hepatocytes | 1'-OH-midazolam-glucuronide [extracellular] → 1'-OH-midazolam-glucuronide [cytosol] | several | - | - | 17498391 Closed in the default model.
MAR12371: beta oxidation of 3-S-hydroxy-pravastatin-CoA to tatranor-CoA derivative in hepatocytes, mitochondria | 2 CoA + 2 FAD + 2 H2O + 2 NAD+ + 3'-S-hydroxy-pravastatin-CoA → 2 acetyl-CoA + 2 FADH2 + 2 H+ + 2 NADH + O2 + 3'-S-hydroxy-pravastatin-tetranor-CoA | mitochondria | 1.3.99.-, 4.2.1.17, 1.1.1.211, 2.3.1.16 | ACADVL or HADHA or HADHB | 1680649
MAR12897: 3HPVSTETCOAitm | 3'-S-hydroxy-pravastatin-tetranor-CoA [mitochondria] ⇌ 3'-S-hydroxy-pravastatin-tetranor-CoA [cytosol] | several | - | - | -
MAR12992: 3HPVSTEThc | H2O + 3'-S-hydroxy-pravastatin-tetranor-CoA → CoA + H+ + 3'-S-hydroxy-pravastatin-tetranor | cytosol | - | - | -
MAR12373: efflux of 3-S-hydroxy-pravastatin-tetranor into bile | ATP [cytosol] + H2O [cytosol] + 3'-S-hydroxy-pravastatin-tetranor [cytosol] → ADP [cytosol] + H+ [cytosol] + Pi [cytosol] + 3'-S-hydroxy-pravastatin-tetranor [extracellular] | several | - | ABCC2 or ABCB11 or ABCG2 | 16714062, 17177112 Closed in the default model.
MAR12374: exit of 3-S-hydroxy-pravastatin-tetranor into hepatic vein | 3'-S-hydroxy-pravastatin-tetranor [cytosol] ⇌ 3'-S-hydroxy-pravastatin-tetranor [extracellular] | several | - | - | 1680649, 11192473, 9804052, 16714062, 18563955
MAR12386: formation of 3-methoxy-acetaminophen in hepatocytes | SAM + 3-hydroxy-acetaminophen → H+ + SAH + 3-methoxy-acetaminophen | cytosol | - | - | 6705983, 3936286, 12418493
MAR12836: sulphation of 3-methoxy-acetaminophen in hepatocytes | PAPS + SAH + 3-methoxy-acetaminophen → PAP + SAM + sulphate-conjugate-3-methoxy-acetaminophen | cytosol | - | - | 1026559, 11215692 Closed in the default model.
MAR12837: efflux of sulphate-conjugate-3-methoxy-acetaminophen into hepatic vein | ATP [cytosol] + H2O [cytosol] + sulphate-conjugate-3-methoxy-acetaminophen [cytosol] → ADP [cytosol] + H+ [cytosol] + Pi [cytosol] + sulphate-conjugate-3-methoxy-acetaminophen [extracellular] | several | - | - | 1026559, 11215692 Closed in the default model.
MAR12901: 3MEACMPitr | 3-methoxy-acetaminophen [cytosol] ⇌ 3-methoxy-acetaminophen [endoplasmic reticulum] | several | - | - | -
MAR12728: glucuronidation of 3-methoxy-acetaminophen in hepatocytes | SAH + UDP-glucuronate + 3-methoxy-acetaminophen → SAM + UDP + glucuronide-conjugate of 3-methoxy-acetaminophen | endoplasmic reticulum | 2.4.1.17 | UGT1A6 or UGT1A9 or UGT1A1 | 1026559, 11215692
MAR12952: GLC3MEACPitr | glucuronide-conjugate of 3-methoxy-acetaminophen [cytosol] ⇌ glucuronide-conjugate of 3-methoxy-acetaminophen [endoplasmic reticulum] | several | - | - | -
MAR12388: efflux of 3-OH-acetaminophen into hepatic vein | ATP [cytosol] + H2O [cytosol] + 3-hydroxy-acetaminophen [cytosol] → ADP [cytosol] + H+ [cytosol] + Pi [cytosol] + 3-hydroxy-acetaminophen [extracellular] | several | - | - | 1026559, 11215692 Closed in the default model.
MAR12409: oxidation of 3-alpha-iso-pravastatin to 5,6-epoxy-3-alpha-iso-pravastatin in hepatocytes | H+ + NADPH + O2 + 3-alpha-iso-pravastatin → H2O + NADP+ + 5,6-epoxy-3-alpha-iso-pravastatin | endoplasmic reticulum | 1.14.13.- | CYP3A4 | 9929499, 1680649, 9804052, 11192474 Closed in the default model.
MAR12909: 56EPPVSitr | 5,6-epoxy-3-alpha-iso-pravastatin [endoplasmic reticulum] → 5,6-epoxy-3-alpha-iso-pravastatin [cytosol] | several | - | - | - Closed in the default model.
MAR12410: efflux of 5,6-epoxy-3-alpha-iso-pravastatin into bile | ATP [cytosol] + H2O [cytosol] + 5,6-epoxy-3-alpha-iso-pravastatin [cytosol] → ADP [cytosol] + H+ [cytosol] + Pi [cytosol] + 5,6-epoxy-3-alpha-iso-pravastatin [extracellular] | several | - | ABCC2 or ABCB11 or ABCG2 | 16714062, 17177112 Closed in the default model.
MAR12411: exit of 5,6-epoxy-3-alpha-iso-pravastatin into hepatic vein | 5,6-epoxy-3-alpha-iso-pravastatin [cytosol] → 5,6-epoxy-3-alpha-iso-pravastatin [extracellular] | several | - | - | 1680649, 11192473, 9804052, 16714062, 18563955 Closed in the default model.
MAR12413: exit of 5-hydroxy-fluvastatin-glucuronide into hepatic vein for excretion in urine | 5-hydroxy-fluvastatin-glucuronide [cytosol] → 5-hydroxy-fluvastatin-glucuronide [extracellular] | several | - | - | 8104114, 11368292 Closed in the default model.
MAR12425: conversion of 6-beta-carboxy simvastatin lactone to acid form | H2O + 6'-beta-carboxy-simvastatin-lactone form → H+ + 6'-beta-carboxy-simvastatin-acid form | cytosol | 3.1.1.2 | PON3 | 1976071, 9321523 Closed in the default model.
MAR12426: efflux of 6-beta-carboxy-simvastatin-acid form into bile | ATP [cytosol] + H2O [cytosol] + 6'-beta-carboxy-simvastatin-acid form [cytosol] → ADP [cytosol] + H+ [cytosol] + Pi [cytosol] + 6'-beta-carboxy-simvastatin-acid form [extracellular] | several | - | - | - Closed in the default model.
MAR12433: uptake of 6-beta-hydroxy-lovastatin by hepatocytes | 6'-beta-hydroxy-lovastatin lactone form [extracellular] ⇌ 6'-beta-hydroxy-lovastatin lactone form [cytosol] | several | - | - | 16714062, 19785645
MAR12432: conversion of lactone form of 6-beta-hydroxy-lovastatin to acid form | H2O + 6'-beta-hydroxy-lovastatin lactone form → H+ + 6'-beta-hydroxy-lovastatin-acid form | cytosol | 3.1.1.2 | PON3 | 7905377 Closed in the default model.
MAR12753: acid catalyzed rearrangement of 6-beta-hydroxy-lovastatin-acid form | 6'-beta-hydroxy-lovastatin-acid form → 3'-hydroxy-iso-delta-4',5'-hydroxy acid form of lovastatin | cytosol | - | - | 7905377
MAR12754: release of 3-hydroxy-iso-delta-4,5-hydroxy acid form of lovastatin into bile | ATP [cytosol] + H2O [cytosol] + 3'-hydroxy-iso-delta-4',5'-hydroxy acid form of lovastatin [cytosol] → ADP [cytosol] + H+ [cytosol] + Pi [cytosol] + 3'-hydroxy-iso-delta-4',5'-hydroxy acid form of lovastatin [extracellular] | several | - | ABCB1 | -
MAR12916: 6HLVSTACIDitr | 6'-beta-hydroxy-lovastatin-acid form [endoplasmic reticulum] ⇌ 6'-beta-hydroxy-lovastatin-acid form [cytosol] | several | - | - | -
MAR12915: 6HLVSTitr | 6'-beta-hydroxy-lovastatin lactone form [endoplasmic reticulum] ⇌ 6'-beta-hydroxy-lovastatin lactone form [cytosol] | several | - | - | -
MAR12434: conversion of 6-beta-hydroxy-methyl simvastatin lactone to acid form | H2O + 6'-beta-hydroxy-methyl-simvastatin-lactone form → H+ + 6'-beta-hydroxy-methyl-simvastatin-acid form | cytosol | 3.1.1.2 | PON3 | 1976071, 9321523 Closed in the default model.
MAR12435: efflux of 6-beta-hydroxy-methyl-simvastatin-acid into bile | ATP [cytosol] + H2O [cytosol] + 6'-beta-hydroxy-methyl-simvastatin-acid form [cytosol] → ADP [cytosol] + H+ [cytosol] + Pi [cytosol] + 6'-beta-hydroxy-methyl-simvastatin-acid form [extracellular] | several | - | - | - Closed in the default model.
MAR12442: uptake of 6-exomethylene-lovastatin by hepatocytes | 6'-exomethylene-lovastatin lactone form [extracellular] ⇌ 6'-exomethylene-lovastatin lactone form [cytosol] | several | - | - | 16714062, 19785645
MAR12440: conversion of lactone form of 6-exomethylene-lovastatin to acid form | H2O + 6'-exomethylene-lovastatin lactone form → H+ + 6'-exomethylene-lovastatin-acid form | cytosol | 3.1.1.2 | PON3 | 9929499, 15772423, 1929403 Closed in the default model.
MAR12441: release of 6-exomethylene-lovastatin-acid form into bile | ATP [cytosol] + H2O [cytosol] + 6'-exomethylene-lovastatin-acid form [cytosol] → ADP [cytosol] + H+ [cytosol] + Pi [cytosol] + 6'-exomethylene-lovastatin-acid form [extracellular] | several | - | ABCB1 | -
MAR12919: 6MELVACIDitr | 6'-exomethylene-lovastatin-acid form [endoplasmic reticulum] ⇌ 6'-exomethylene-lovastatin-acid form [cytosol] | several | - | - | -
MAR12920: 6MELVSTitr | 6'-exomethylene-lovastatin lactone form [endoplasmic reticulum] ⇌ 6'-exomethylene-lovastatin lactone form [cytosol] | several | - | - | -
MAR12445: exit of 6-hydroxy-fluvastatin-glucuronide into hepatic vein for excretion in urine | 6-hydroxy-fluvastatin-glucuronide [cytosol] → 6-hydroxy-fluvastatin-glucuronide [extracellular] | several | - | - | 8104114, 11368292 Closed in the default model.
MAR12447: efflux of 6-hydroxy-fluvastatin into bile for excretion into faeces | ATP [cytosol] + H2O [cytosol] + 6-hydroxy-fluvastatin [cytosol] → ADP [cytosol] + H+ [cytosol] + Pi [cytosol] + 6-hydroxy-fluvastatin [extracellular] | several | - | - | - Closed in the default model.
MAR12457: oxidation of 3-alpha-iso-pravastatin to 7-hydroxy-3-alpha-iso-pravastatin in hepatocytes | H+ + NADPH + O2 + 3-alpha-iso-pravastatin → H2O + NADP+ + 7-hydroxy-3-alpha-iso-pravastatin | endoplasmic reticulum | 1.14.13.- | CYP3A4 | 9929499, 1680649, 9804052, 11192474 Closed in the default model.
MAR12925: 7HPVSitr | 7-hydroxy-3-alpha-iso-pravastatin [endoplasmic reticulum] → 7-hydroxy-3-alpha-iso-pravastatin [cytosol] | several | - | - | - Closed in the default model.
MAR12458: efflux of 7-hydroxy-3-alpha-iso-pravastatin into bile | ATP [cytosol] + H2O [cytosol] + 7-hydroxy-3-alpha-iso-pravastatin [cytosol] → ADP [cytosol] + H+ [cytosol] + Pi [cytosol] + 7-hydroxy-3-alpha-iso-pravastatin [extracellular] | several | - | ABCC2 or ABCB11 or ABCG2 | 16714062, 17177112 Closed in the default model.
MAR12459: exit of 7-hydroxy-3-alpha-iso-pravastatin into hepatic vein | 7-hydroxy-3-alpha-iso-pravastatin [cytosol] → 7-hydroxy-3-alpha-iso-pravastatin [extracellular] | several | - | - | 1680649, 11192473, 9804052, 16714062, 18563955 Closed in the default model.
MAR12460: uptake of allopurinol by the enterocytes | H+ [extracellular] + allopurinol [extracellular] → H+ [cytosol] + allopurinol [cytosol] | several | - | SLC28A3 | 17655371 Closed in the default model.
MAR12472: oxidation of allopurinol to oxypurinol in hepatocytes | H2O + O2 + allopurinol → H2O2 + oxypurinol | cytosol | 1.17.3.2, 1.2.3.1 | AOX1 or XDH | 17655371
MAR12802: conjugation of oxypurinol to oxypurinol-1-riboside | oxypurinol + udp-ribose → H+ + UDP + oxypurinol-1-riboside | cytosol | - | - | 17655371 Closed in the default model.
MAR12804: release of oxypurinol-1-riboside into hepatic vein | oxypurinol-1-riboside [cytosol] → oxypurinol-1-riboside [extracellular] | several | - | - | 17655371 Closed in the default model.
MAR12803: conjugation of oxypurinol to oxypurinol-7-riboside | oxypurinol + udp-ribose → H+ + UDP + oxypurinol-7-riboside | cytosol | - | - | 17655371 Closed in the default model.
MAR12805: release of oxypurinol-7-riboside into hepatic vein | oxypurinol-7-riboside [cytosol] → oxypurinol-7-riboside [extracellular] | several | - | - | 17655371 Closed in the default model.
MAR12807: release of oxypurinol into portal blood | H+ [cytosol] + oxypurinol [cytosol] ⇌ H+ [extracellular] + oxypurinol [extracellular] | several | - | - | 17655371
MAR12806: uptake of oxypurinol by hepatocytes | oxypurinol [extracellular] → oxypurinol [cytosol] | several | - | SLC22A7 | 17655371 Closed in the default model.
MAR12473: uptake of allopurinol by the hepatocytes | allopurinol [extracellular] ⇌ allopurinol [cytosol] | several | - | SLC22A7 | 17655371
MAR12471: uptake of allopurinol by the enterocytes | Na+ [extracellular] + allopurinol [extracellular] → Na+ [cytosol] + allopurinol [cytosol] | several | - | SLC28A2 or SLC28A1 or SLC28A3 | 14625347, 17722647 Closed in the default model.
MAR12480: efflux of AM1Ac-cyclosporine into hepatic vein | AM1Ac (cyclosporine) [cytosol] → AM1Ac (cyclosporine) [extracellular] | several | - | - | 1788988, 8361996, 8595701, 3276417 Closed in the default model.
MAR12496: efflux of AM1c-glucuronide into bile | ATP [cytosol] + H2O [cytosol] + AM1c-glucuronide (cyclosporine) [cytosol] → ADP [cytosol] + H+ [cytosol] + Pi [cytosol] + AM1c-glucuronide (cyclosporine) [extracellular] | several | - | - | 8361996, 8595701, 3276417, 1788988 Closed in the default model.
MAR12526: release of S-carboxy ibuprofen glucuronide into hepatic vein | S-carboxy ibuprofen glucuronide [cytosol] → S-carboxy ibuprofen glucuronide [extracellular] | several | - | - | 9515184 Closed in the default model.
MAR12561: de-lactonization of cerivastatin-M31 to cerivastatin-M23 in hepatocytes | H+ + H2O + SAH + cerivastatin-M31 → SAM + cerivastatin-M23 | cytosol | - | - | 9172950, 11950779, 15801541 Closed in the default model.
MAR12545: efflux of cerivastatin-M23 into bile | ATP [cytosol] + H2O [cytosol] + cerivastatin-M23 [cytosol] → ADP [cytosol] + H+ [cytosol] + Pi [cytosol] + cerivastatin-M23 [extracellular] | several | - | ABCG2 | - Closed in the default model.
MAR12546: exit of cerivastatin-M23 into hepatic vein | cerivastatin-M23 [cytosol] → cerivastatin-M23 [extracellular] | several | - | - | 10976657 Closed in the default model.
MAR12563: exit of deoxy-fluvastatin-dinor into hepatic vein for excretion in urine | deoxy-fluvastatin-dinor [cytosol] → deoxy-fluvastatin-dinor [extracellular] | several | - | - | 8104114, 11368292 Closed in the default model.
MAR12565: efflux of N-desisopropyl-fluvastatin into bile for excretion into faeces | ATP [cytosol] + H2O [cytosol] + N-desisopropyl-fluvastatin [cytosol] → ADP [cytosol] + H+ [cytosol] + Pi [cytosol] + N-desisopropyl-fluvastatin [extracellular] | several | - | - | - Closed in the default model.
MAR12573: efflux of 31-O-Desmethyl,19-Hydroxy,37, 39-Epoxy-tacrolimus into bile | ATP [cytosol] + H2O [cytosol] + 31-O-Desmethyl,19-Hydroxy,37, 39-Epoxy-tacrolimus [cytosol] → ADP [cytosol] + H+ [cytosol] + Pi [cytosol] + 31-O-Desmethyl,19-Hydroxy,37, 39-Epoxy-tacrolimus [extracellular] | several | - | - | 10348790, 17965516, 12190331, 7534100 Closed in the default model.
MAR12574: exit of 31-O-Desmethyl,19-Hydroxy,37, 39-Epoxy-tacrolimus into hepatic vein | 31-O-Desmethyl,19-Hydroxy,37, 39-Epoxy-tacrolimus [cytosol] → 31-O-Desmethyl,19-Hydroxy,37, 39-Epoxy-tacrolimus [extracellular] | several | - | - | 10348790, 17965516, 12190331, 7534100 Closed in the default model.
MAR12722: exit of des-isopropyl-dihydro-fluvastatin-tetranor-glucuronide into hepatic vein for excretion in urine | des-isopropyl-dihydro-fluvastatin-tetranor-glucuronide [cytosol] → des-isopropyl-dihydro-fluvastatin-tetranor-glucuronide [extracellular] | several | - | - | 8104114, 11368292 Closed in the default model.
MAR12723: exit of des-isopropyl-dihydro-fluvastatin-tetranor into hepatic vein for excretion in urine | des-isopropyl-dihydro-fluvastatin-tetranor [cytosol] → des-isopropyl-dihydro-fluvastatin-tetranor [extracellular] | several | - | - | 8104114, 11368292 Closed in the default model.
MAR12729: efflux of glucuronide-conjugate of 3-methoxy-acetaminophen into hepatic vein | ATP [cytosol] + H2O [cytosol] + glucuronide-conjugate of 3-methoxy-acetaminophen [cytosol] → ADP [cytosol] + H+ [cytosol] + Pi [cytosol] + glucuronide-conjugate of 3-methoxy-acetaminophen [extracellular] | several | - | - | 1026559, 11215692
MAR12733: efflux of glucuronide-thiomethyl-acetaminophen conjugate into hepatic vein | ATP [cytosol] + H2O [cytosol] + glucuronide-thiomethyl-acetaminophen conjugate [cytosol] → ADP [cytosol] + H+ [cytosol] + Pi [cytosol] + glucuronide-thiomethyl-acetaminophen conjugate [extracellular] | several | - | - | 1026559, 11215692 Closed in the default model.
MAR12742: uptake of ibuprofen-R into hepatocytes | urate [cytosol] + ibuprofen-R [extracellular] → urate [extracellular] + ibuprofen-R [cytosol] | several | - | - | 9918568, 21389119, 10462545, 18309312, 12883891 Closed in the default model.
MAR12737: thioesterification of ibuprofen_R in hepatocytes | ATP + CoA + ibuprofen-R → AMP + PPi + ibuprofen-CoA-R form | cytosol | 6.2.1.3 | ACSL1 | 10725307, 1859831, 8381432, 18988084
MAR12741: chiral conversion of R to S form of iburpofen in hepatocytes | ibuprofen-CoA-R form ⇌ ibuprofen-CoA-S form | cytosol | 5.1.99.4 | AMACR | 8381432, 19949916
MAR12744: hydrolysis of ibuprofen-CoA in hepatocytes | H2O + ibuprofen-CoA-S form → CoA + H+ + ibuprofen-S | cytosol | 3.1.2.2, 3.1.2.27, 3.1.2.- | ACOT8 or ACOT2 or ACOT11 or ACOT4 | 9299485 Closed in the default model.
MAR12750: biliary excretion of ibuprofen from hepatocytes | ATP [cytosol] + H2O [cytosol] + ibuprofen-S [cytosol] → ADP [cytosol] + H+ [cytosol] + Pi [cytosol] + ibuprofen-S [extracellular] | several | - | - | 20032540 Closed in the default model.
MAR12751: uptake of ibuprofen-S into hepatocytes | urate [cytosol] + ibuprofen-S [extracellular] → urate [extracellular] + ibuprofen-S [cytosol] | several | - | - | 9918568, 21389119, 10462545, 18309312, 12883891 Closed in the default model.
MAR12956: IBUP_Sitr | ibuprofen-S [cytosol] → ibuprofen-S [endoplasmic reticulum] | several | - | - | - Closed in the default model.
MAR12736: glucuronidation of ibuprofen in hepatocytes | UDP-glucuronate + ibuprofen-S → UDP + ibuprofen acyl glucuronide | endoplasmic reticulum | 2.4.1.17 | UGT2B7 or UGT1A9 or UGT1A3 | 21862693, 11154740, 10836148, 20926620 Closed in the default model.
MAR12957: IBUPGLUCitr | ibuprofen acyl glucuronide [endoplasmic reticulum] → ibuprofen acyl glucuronide [cytosol] | several | - | - | - Closed in the default model.
MAR12735: release of iboprofen acyl glucuronides into the portal blood | ATP [cytosol] + H2O [cytosol] + ibuprofen acyl glucuronide [cytosol] → ADP [cytosol] + H+ [cytosol] + Pi [cytosol] + ibuprofen acyl glucuronide [extracellular] | several | - | - | 19889793 Closed in the default model.
MAR12734: uptake of ibuprofen acyl glucuronide into hepatocytes | ibuprofen acyl glucuronide [extracellular] → ibuprofen acyl glucuronide [cytosol] | several | - | - | - Closed in the default model.
MAR12746: oxidation of S-ibuprofen to 1-hydroxy ibuprofen | H+ + NADPH + O2 + ibuprofen-S → H2O + NADP+ + 1-hydroxy S-ibuprofen | endoplasmic reticulum | 1.14.13.- | CYP2C9 | 12296989 Closed in the default model.
MAR12333: glucuronidation of 1-hydroxy ibuprofen | UDP-glucuronate + 1-hydroxy S-ibuprofen → UDP + 1-hydroxy S-ibuprofen-glucuronide | endoplasmic reticulum | 2.4.1.17 | UGT2B7 or UGT1A9 or UGT1A3 | 9515184 Closed in the default model.
MAR12882: 1HIBUPGLUitr | 1-hydroxy S-ibuprofen-glucuronide [endoplasmic reticulum] → 1-hydroxy S-ibuprofen-glucuronide [cytosol] | several | - | - | - Closed in the default model.
MAR12332: release of 1-hydroxy S-ibuprofen-glucuronide into hepatic vein | 1-hydroxy S-ibuprofen-glucuronide [cytosol] → 1-hydroxy S-ibuprofen-glucuronide [extracellular] | several | - | - | 9515184 Closed in the default model.
MAR12881: 1HIBUP_Sitr | 1-hydroxy S-ibuprofen [endoplasmic reticulum] → 1-hydroxy S-ibuprofen [cytosol] | several | - | - | - Closed in the default model.
MAR12334: release of 1-hydroxy-ibuprofen into hepatic vein | 1-hydroxy S-ibuprofen [cytosol] → 1-hydroxy S-ibuprofen [extracellular] | several | - | - | 9515184 Closed in the default model.
MAR12747: oxidation of S-ibuprofen to 2-hydroxy-ibuprofen in heaptocytes | H+ + NADPH + O2 + ibuprofen-S → H2O + NADP+ + 2-hydroxy-S-ibuprofen | endoplasmic reticulum | 1.14.13.-, 1.14.14.1 | CYP2C9 or CYP2C8 or CYP3A4 or CYP2C19 | 9296349, 12296989, 18787056 Closed in the default model.
MAR12355: glucuronidation of S-2-hydroxy ibuprofen | UDP-glucuronate + 2-hydroxy-S-ibuprofen → UDP + 2-hydroxy S-ibuprofen-glucuronide | endoplasmic reticulum | 2.4.1.17 | UGT2B7 or UGT1A9 or UGT1A3 | 9515184 Closed in the default model.
MAR12888: 2HIBUPGLUC_Sitr | 2-hydroxy S-ibuprofen-glucuronide [endoplasmic reticulum] → 2-hydroxy S-ibuprofen-glucuronide [cytosol] | several | - | - | - Closed in the default model.
MAR12353: release of 2-hydroxy S-ibuprofen-glucuronide into hepatic vein | 2-hydroxy S-ibuprofen-glucuronide [cytosol] → 2-hydroxy S-ibuprofen-glucuronide [extracellular] | several | - | - | 9515184 Closed in the default model.
MAR12887: 2HIBUP_Sitr | 2-hydroxy-S-ibuprofen [endoplasmic reticulum] → 2-hydroxy-S-ibuprofen [cytosol] | several | - | - | - Closed in the default model.
MAR12356: release of S-2-hydroxy-ibuprofen into hepatic vein | 2-hydroxy-S-ibuprofen [cytosol] → 2-hydroxy-S-ibuprofen [extracellular] | several | - | - | 9515184 Closed in the default model.
MAR12748: oxidation of S-ibuprofen to 3-hydroxy-ibuprofen in heaptocytes | H+ + NADPH + O2 + ibuprofen-S → H2O + NADP+ + 3-hydroxy S-ibuprofen | endoplasmic reticulum | 1.14.13.-, 1.14.14.1 | CYP2C9 or CYP2C8 or CYP3A4 or CYP2C19 | 9296349, 18787056 Closed in the default model.
MAR12367: glucuronidation of S-3-hydroxy ibuprofen | UDP-glucuronate + 3-hydroxy S-ibuprofen → UDP + 3-hydroxy S-ibuprofen-glucuronide | endoplasmic reticulum | 2.4.1.17 | UGT2B7 or UGT1A9 or UGT1A3 | 9515184 Closed in the default model.
MAR12892: 3HIBUPGLUC_Sitr | 3-hydroxy S-ibuprofen-glucuronide [endoplasmic reticulum] → 3-hydroxy S-ibuprofen-glucuronide [cytosol] | several | - | - | - Closed in the default model.
MAR12365: release of 3-hydroxy S-ibuprofen-glucuronide into hepatic vein | 3-hydroxy S-ibuprofen-glucuronide [cytosol] → 3-hydroxy S-ibuprofen-glucuronide [extracellular] | several | - | - | 9515184 Closed in the default model.
MAR13022: 3HIBUP_Sitr | 3-hydroxy S-ibuprofen [endoplasmic reticulum] → 3-hydroxy S-ibuprofen [cytosol] | several | - | - | - Closed in the default model.
MAR12368: release of S-3-hydroxy-ibuprofen into hepatic vein | 3-hydroxy S-ibuprofen [cytosol] → 3-hydroxy S-ibuprofen [extracellular] | several | - | - | 9515184 Closed in the default model.
MAR12749: oxidation of S-3-hydroxy ibuprofen to S-carboxy ibuprofen | O2 + 3-hydroxy S-ibuprofen → H+ + H2O + S-carboxy ibuprofen | cytosol | 1.14.13.- | CYP2C9 | 9515184, 12296989, 9296349 Closed in the default model.
MAR12529: release of S-carboxy ibuprofen into hepatic vein | S-carboxy ibuprofen [cytosol] → S-carboxy ibuprofen [extracellular] | several | - | - | 9515184 Closed in the default model.
MAR12936: CARIBUP_Sitr | S-carboxy ibuprofen [cytosol] → S-carboxy ibuprofen [endoplasmic reticulum] | several | - | - | - Closed in the default model.
MAR12528: glucuronidation of S-carboxy ibuprofen | UDP-glucuronate + S-carboxy ibuprofen → UDP + S-carboxy ibuprofen glucuronide | endoplasmic reticulum | 2.4.1.17 | UGT2B7 or UGT1A9 or UGT1A3 | 9515184 Closed in the default model.
MAR12752: passive diffusion of ibuprofen_S | ibuprofen-S [extracellular] → ibuprofen-S [cytosol] | several | - | - | 20726987 Closed in the default model.
MAR12745: taurine conjugation of S-ibuprofen | taurine + ibuprofen-CoA-S form → CoA + H+ + taurine conjugate of S-ibuprofen | cytosol | - | - | -
MAR12853: release of taurine conjugate of S-ibuprofen into hepatic vein | taurine conjugate of S-ibuprofen [cytosol] ⇌ taurine conjugate of S-ibuprofen [extracellular] | several | - | - | 9515184
MAR12743: passive diffusion of ibuprofen_R | ibuprofen-R [extracellular] ⇌ ibuprofen-R [cytosol] | several | - | - | 20726987
MAR12955: IBUP_Ritr | ibuprofen-R [cytosol] → ibuprofen-R [endoplasmic reticulum] | several | - | - | - Closed in the default model.
MAR12738: oxidation of R-ibuprofen to 2-hydroxy-ibuprofen in heaptocytes | H+ + NADPH + O2 + ibuprofen-R → H2O + NADP+ + 2-hydroxy-R-ibuprofen | endoplasmic reticulum | 1.14.13.-, 1.14.14.1 | CYP2C9 or CYP2C8 or CYP3A4 or CYP2C19 | 9296349, 18787056 Closed in the default model.
MAR12886: 2HIBUP_Ritr | 2-hydroxy-R-ibuprofen [endoplasmic reticulum] → 2-hydroxy-R-ibuprofen [cytosol] | several | - | - | - Closed in the default model.
MAR12354: release of R-2-hydroxy-ibuprofen into hepatic vein | 2-hydroxy-R-ibuprofen [cytosol] → 2-hydroxy-R-ibuprofen [extracellular] | several | - | - | 9515184 Closed in the default model.
MAR12739: oxidation of R-ibuprofen to 3-hydroxy-ibuprofen in heaptocytes | H+ + NADPH + O2 + ibuprofen-R → H2O + NADP+ + 3-hydroxy R-ibuprofen | endoplasmic reticulum | 1.14.13.-, 1.14.14.1 | CYP2C9 or CYP2C8 or CYP3A4 or CYP2C19 | 9296349, 18787056 Closed in the default model.
MAR12891: 3HIBUP_Ritr | 3-hydroxy R-ibuprofen [endoplasmic reticulum] → 3-hydroxy R-ibuprofen [cytosol] | several | - | - | - Closed in the default model.
MAR12366: release of R-3-hydroxy-ibuprofen into hepatic vein | 3-hydroxy R-ibuprofen [cytosol] → 3-hydroxy R-ibuprofen [extracellular] | several | - | - | 9515184 Closed in the default model.
MAR12740: oxidation of R-3-hydroxy ibuprofen to R-carboxy ibuprofen | O2 + 3-hydroxy R-ibuprofen → H+ + H2O + R-carboxy ibuprofen | cytosol | 1.14.13.- | CYP2C9 | 9515184, 12296989, 9296349 Closed in the default model.
MAR12527: release of R-carboxy ibuprofen into hepatic vein | R-carboxy ibuprofen [cytosol] → R-carboxy ibuprofen [extracellular] | several | - | - | 9515184 Closed in the default model.
MAR12755: uptake of Losartan-E3174 into hepatocytes via diffusion | Losartan-E3174/ losartan-M6 [extracellular] → Losartan-E3174/ losartan-M6 [cytosol] | several | - | - | 16029066 Closed in the default model.
MAR12759: efflux of Losartan-N1-glucuronide into hepatic vein | Losartan-N1-glucuronide [cytosol] → Losartan-N1-glucuronide [extracellular] | several | - | - | 9918907, 16029066, 9518174, 1352222 Closed in the default model.
MAR12762: efflux of Losartan-M1 into hepatic vein | Losartan-M1 [cytosol] → Losartan-M1 [extracellular] | several | - | - | 9918907, 16029066, 9518174, 1352222 Closed in the default model.
MAR12764: efflux of Losartan-M2 into hepatic vein | Losartan-M2 [cytosol] → Losartan-M2 [extracellular] | several | - | - | 9918907, 16029066, 9518174, 1352222 Closed in the default model.
MAR12766: efflux of Losartan-M4 (glucuronide derivative) into hepatic vein | Losartan-M4 (glucuronide derivative) [cytosol] → Losartan-M4 (glucuronide derivative) [extracellular] | several | - | - | 9918907, 16029066, 9518174, 1352222 Closed in the default model.
MAR12768: efflux of Losartan-M5 into hepatic vein | Losartan-M5 [cytosol] → Losartan-M5 [extracellular] | several | - | - | 9918907, 16029066, 9518174, 1352222 Closed in the default model.
MAR12769: uptake of Losartan-N2-glucuronide / Losartan-M7 into hepatocytes via diffusion | Losartan-N2-glucuronide / Losartan-M7 [extracellular] → Losartan-N2-glucuronide / Losartan-M7 [cytosol] | several | - | - | 16029066 Closed in the default model.
MAR12771: uptake of Losartan-N2-glucuronide / Losartan-M7 into hepatocytes | chloride [cytosol] + Losartan-N2-glucuronide / Losartan-M7 [extracellular] ⇌ chloride [extracellular] + Losartan-N2-glucuronide / Losartan-M7 [cytosol] | several | - | - | 12024214
MAR12859: efflux of Torasemide-M1 into hepatic vein | chloride [extracellular] + Torasemide-M1 [cytosol] → chloride [cytosol] + Torasemide-M1 [extracellular] | several | - | - | 9474471 Closed in the default model.
MAR12757: uptake of Losartan-E3174 into hepatocytes | chloride [cytosol] + Losartan-E3174/ losartan-M6 [extracellular] → chloride [extracellular] + Losartan-E3174/ losartan-M6 [cytosol] | several | - | - | 12024214 Closed in the default model.
MAR12861: efflux of Torasemide-M3 into hepatic vein | chloride [extracellular] + Torasemide-M3 [cytosol] → chloride [cytosol] + Torasemide-M3 [extracellular] | several | - | - | 9474471 Closed in the default model.
MAR12772: uptake of losartan via antiport into enterocytes | chloride [cytosol] + Losartan [extracellular] → chloride [extracellular] + Losartan [cytosol] | several | - | - | 12024214 Closed in the default model.
MAR12863: efflux of Torasemide-M5 into hepatic vein | chloride [extracellular] + Torasemide-M5 [cytosol] → chloride [cytosol] + Torasemide-M5 [extracellular] | several | - | - | 9474471 Closed in the default model.
MAR12866: efflux of Torasemide into hepatic vein | chloride [extracellular] + Torasemide [cytosol] → chloride [cytosol] + Torasemide [extracellular] | several | - | - | 9474471 Closed in the default model.
MAR12865: uptake of torasemide into enterocytes via antiport | HCO3- [cytosol] + Torasemide [extracellular] → HCO3- [extracellular] + Torasemide [cytosol] | several | - | - | - Closed in the default model.
MAR12346: uptake of 2-hydroxy-atorvastatin-acid into hepatocytes | HCO3- [cytosol] + 2-hydroxy-atorvastatin-acid / ortho-hydroxy-atorvastatin acid [extracellular] ⇌ HCO3- [extracellular] + 2-hydroxy-atorvastatin-acid / ortho-hydroxy-atorvastatin acid [cytosol] | several | - | SLCO1B1 or SLCO2B1 | -
MAR12396: uptake of 4-hydroxy-atorvastatin-acid into hepatocytes | HCO3- [cytosol] + 4-hydroxy-atorvastatin-acid / para-hydroxy-atorvastatin acid [extracellular] ⇌ HCO3- [extracellular] + 4-hydroxy-atorvastatin-acid / para-hydroxy-atorvastatin acid [cytosol] | several | - | SLCO1B1 or SLCO2B1 | -
MAR12401: uptake of 4-hydroxy-atorvastatin-lactone into hepatocytes | HCO3- [cytosol] + 4-hydroxy-atorvastatin-lactone / para-hydroxy-atorvastatin lactone [extracellular] ⇌ HCO3- [extracellular] + 4-hydroxy-atorvastatin-lactone / para-hydroxy-atorvastatin lactone [cytosol] | several | - | SLCO1B1 or SLCO2B1 | -
MAR12393: conversion of 4-hydroxy-atorvastatin-lactone to its acid form in hepatocytes | H2O + 4-hydroxy-atorvastatin-lactone / para-hydroxy-atorvastatin lactone → H+ + 4-hydroxy-atorvastatin-acid / para-hydroxy-atorvastatin acid | cytosol | 3.1.1.2 | PON3 | 11038166, 14531725, 11950779 Closed in the default model.
MAR12394: efflux of 4-hydroxy-atorvastatin-acid into bile | ATP [cytosol] + H2O [cytosol] + 4-hydroxy-atorvastatin-acid / para-hydroxy-atorvastatin acid [cytosol] → ADP [cytosol] + H+ [cytosol] + Pi [cytosol] + 4-hydroxy-atorvastatin-acid / para-hydroxy-atorvastatin acid [extracellular] | several | - | ABCC2 or ABCB1 | 17470524, 16258024 Closed in the default model.
MAR12395: efflux of 4-hydroxy-atorvastatin-acid into portal blood | 4-hydroxy-atorvastatin-acid / para-hydroxy-atorvastatin acid [cytosol] → 4-hydroxy-atorvastatin-acid / para-hydroxy-atorvastatin acid [extracellular] | several | - | - | 14531725, 9804052, 12036392, 18720283 Closed in the default model.
MAR12398: conversion of 4-hydroxy-atorvastatin-lactone to its acid form in hepatocytes | ATP + 4-hydroxy-atorvastatin-acid / para-hydroxy-atorvastatin acid → AMP + PPi + 4-hydroxy-atorvastatin-lactone / para-hydroxy-atorvastatin lactone | cytosol | - | - | 11038166, 14531725, 11950779 Closed in the default model.
MAR12399: efflux of 4-hydroxy-atorvastatin-lactone into bile | ATP [cytosol] + H2O [cytosol] + 4-hydroxy-atorvastatin-lactone / para-hydroxy-atorvastatin lactone [cytosol] → ADP [cytosol] + H+ [cytosol] + Pi [cytosol] + 4-hydroxy-atorvastatin-lactone / para-hydroxy-atorvastatin lactone [extracellular] | several | - | ABCC2 or ABCB1 | 17470524, 16258024 Closed in the default model.
MAR12400: efflux of 4-hydroxy-atorvastatin-lactone into portal blood | 4-hydroxy-atorvastatin-lactone / para-hydroxy-atorvastatin lactone [cytosol] → 4-hydroxy-atorvastatin-lactone / para-hydroxy-atorvastatin lactone [extracellular] | several | - | - | 14531725, 9804052, 12036392, 18720283 Closed in the default model.
MAR12905: 4HATVLACitr | 4-hydroxy-atorvastatin-lactone / para-hydroxy-atorvastatin lactone [endoplasmic reticulum] ⇌ 4-hydroxy-atorvastatin-lactone / para-hydroxy-atorvastatin lactone [cytosol] | several | - | - | -
MAR12904: 4HATVACIDitr | 4-hydroxy-atorvastatin-acid / para-hydroxy-atorvastatin acid [endoplasmic reticulum] ⇌ 4-hydroxy-atorvastatin-acid / para-hydroxy-atorvastatin acid [cytosol] | several | - | - | -
MAR12339: conversion of 2-hydroxy-atorvastatin-acid to its lactone form in hepatocytes | ATP + 2-hydroxy-atorvastatin-acid / ortho-hydroxy-atorvastatin acid → AMP + PPi + 2-hydroxy-atorvastatin-lactone / ortho-hydroxy-atorvastatin lactone | cytosol | - | - | 11038166, 14531725, 11950779 Closed in the default model.
MAR12343: conversion of 2-hydroxy-atorvastatin-lactone to its acid form in hepatocytes | H2O + 2-hydroxy-atorvastatin-lactone / ortho-hydroxy-atorvastatin lactone → H+ + 2-hydroxy-atorvastatin-acid / ortho-hydroxy-atorvastatin acid | cytosol | 3.1.1.2 | PON3 | 11038166, 14531725, 11950779 Closed in the default model.
MAR12344: efflux of 2-hydroxy-atorvastatin-acid into bile | ATP [cytosol] + H2O [cytosol] + 2-hydroxy-atorvastatin-acid / ortho-hydroxy-atorvastatin acid [cytosol] → ADP [cytosol] + H+ [cytosol] + Pi [cytosol] + 2-hydroxy-atorvastatin-acid / ortho-hydroxy-atorvastatin acid [extracellular] | several | - | ABCC2 or ABCB1 | 17470524, 16258024 Closed in the default model.
MAR12345: efflux of 2-hydroxy-atorvastatin-acid into portal blood | 2-hydroxy-atorvastatin-acid / ortho-hydroxy-atorvastatin acid [cytosol] → 2-hydroxy-atorvastatin-acid / ortho-hydroxy-atorvastatin acid [extracellular] | several | - | - | 14531725, 9804052, 12036392, 18720283 Closed in the default model.